Glycerophospholipid metabolism in Enterococcus faecalis
Subsystem of 657310.3 (emmamglass/Bacterial_Pathogens_GENRE_Database), a genome-scale metabolic model of Enterococcus faecalis. It holds 13 reactions and 19 genes.
The model file names no subsystems; reactions are grouped by the subsystem or pathway that their identifiers have in BiGG, VMH, KEGG or MetaCyc, so a group may be only a fragment of its pathway.
Gene identifiers with a prefix, such as ene:ENT_12530, appear to be sequence matches in KEGG and can belong to other species.

- H2O + Glycerophosphoethanolamine → H+ + Glycerol-3-phosphate + Aminoethanol in the cytosol. Glycerophosphodiester phosphodiesterase (Glycerophosphoethanolamine) (EC 3.1.4.2, 3.1.4.46), encoded by ene:ENT_12530 or ene:ENT_23250 or efa:EF0779 or euz:DVS28_a5011 or efq:DR75_1000.
- CTP + Glycerol-3-phosphate ⇌ CDPglycerol + PPi in the cytosol. CTP:sn-glycerol-3-phosphate cytidylyltransferase (EC 2.7.7.39), encoded by efq:DR75_1005 or efa:EF1175.
- NAD + Glycerol-3-phosphate ⇌ NADH + H+ + Glycerone-phosphate in the cytosol. 1.1.1.8-RXN (EC 1.1.1.94), encoded by efa:EF1747.
- NADP + Glycerol-3-phosphate ⇌ NADPH + H+ + Glycerone-phosphate in the cytosol. Glycerol-3-Phosphate Dehydrogenase (Nad(P)+)-(Nadp) (EC 1.1.1.94), encoded by efa:EF1747.
- O2 + Glycerol-3-phosphate → H2O2 + Glycerone-phosphate in the cytosol. Glycerol-3-Phosphate Oxidase (EC 1.1.3.21), encoded by ene:ENT_12730.
- Glycerol-3-phosphate + CDP-diacylglycerol ⇌ CMP + H+ + Phosphatidylglycerophosphate in the cytosol. CDPdiacylglycerol:sn-glycerol-3-phosphate 3-phosphatidyltransferase (EC 2.7.8.5), encoded by efa:EF3148.
- Phosphatidylglycerophosphate + H2O ⇌ Phosphate + Phosphatidylglycerol in the cytosol. Phosphatidylglycerophosphate phosphohydrolase (EC 3.1.3.27), encoded by bpu:BPUM_2891.
- 2 Phosphatidylglycerol ⇌ Cardiolipin + Glycerol in the cytosol. cardiolipin synthase (EC 2.7.8.-), encoded by efa:EF0631 or anr:Ana3638_18280 or efl:EF62_1990.
- Phosphatidylethanolamine + H2O ⇌ H+ + Aminoethanol + 1,2-diacyl-sn-glycerol 3-phosphate in the cytosol. Phosphatidylethanolamine phosphatidohydrolase (EC 3.1.4.4), encoded by mah:MEALZ_1687.
- Aminoethanol → NH3 + Acetaldehyde in the cytosol. Ethanolamine Ammonia-Lyase (Acetaldehyde-Forming) (EC 4.3.1.7), encoded by efa:EF1629 or efl:EF62_2011 or efa:EF1627.
- Lecithin + H2O ⇌ H+ + Choline + 1,2-diacyl-sn-glycerol 3-phosphate in the cytosol. Phosphatidylcholine phosphatidohydrolase (EC 3.1.4.4), encoded by mah:MEALZ_1687.
- CTP + 1,2-diacyl-sn-glycerol 3-phosphate ⇌ CDP-diacylglycerol + PPi in the cytosol. CTP:phosphatidate cytidyltransferase (EC 2.7.7.41), encoded by efa:EF2494.
- Glycerophosphocholine + H2O → Choline + H+ + Glycerol-3-phosphate in the cytosol. Sn-Glycero-3-Phosphocholine Glycerophosphohydrolase (EC 3.1.4.2, 3.1.4.46), encoded by ene:ENT_12530 or ene:ENT_23250 or efa:EF0779 or euz:DVS28_a5011 or efq:DR75_1000.

Genes: ene:ENT_12530, ene:ENT_23250, efa:EF0779, euz:DVS28_a5011, efq:DR75_1000, efq:DR75_1005, efa:EF1175, bpu:BPUM_2891, efa:EF0631, anr:Ana3638_18280, efl:EF62_1990, mah:MEALZ_1687, efa:EF1747, efa:EF1629, efl:EF62_2011, efa:EF1627, ene:ENT_12730, efa:EF2494, efa:EF3148